# De Novo Triacylglycerol Biosynthesis TG(21:0/14:0/a-17:0) (SMP0102161, PW103201)

Organism: Mus musculus
Category: Metabolic

## Description
A triglyceride (TG, triacylglycerol, TAG, or triacylglyceride) is an ester derived from glycerol and three fatty acids. Triglycerides are the main constituents of body fat in humans and other animals, as well as vegetable fat. They are also present in the blood to enable the bidirectional transference of adipose fat and blood glucose from the liver, and are a major component of human skin oils (Wikipedia). De novo biosynthesis of triglycerides is also known as the phosphatidic acid pathway, and it is mainly associated with the liver and adipose tissue. All membrane-localized enzymes are coloured dark green in the image. First, dihydroxyacetone phosphate (or glycerone phosphate) from glycolysis is used by the cytosolic enzyme glycerol-3-phosphate dehydrogenase [NAD(+)] to synthesize sn-glycerol 3-phosphate. Second, the mitochondrial outer membrane enzyme glycerol-3-phosphate acyltransferase esterifies an acyl-group to the sn-1 position of sn-glycerol 3-phosphate to form 1-acyl-sn-glycerol 3-phosphate (lysophosphatidic acid or LPA). The next three steps are localized to the endoplasmic reticulum membrane. The enzyme 1-acyl-sn-glycerol-3-phosphate acyltransferase converts LPA into phosphatidic acid (1,2-diacyl-sn-glycerol 3-phosphate) by esterifying an acyl-group to the sn-2 position of the glycerol backbone. Next, magnesium-dependent phosphatidate phosphatase catalyzes the conversion of phosphatidic acid into diacylglycerol. Last, the enzyme diacylglycerol O-acyltransferase synthesizes triacylglycerol from diacylglycerol and a fatty acyl-CoA.

## Proteins
Diacylglycerol O-acyltransferase 1 (Dgat1, Q9Z2A7); Glycerol-3-phosphate acyltransferase 1, mitochondrial (Gpam, Q61586); Phosphatidate phosphatase LPIN1 (Lpin1, Q91ZP3); 1-acyl-sn-glycerol-3-phosphate acyltransferase beta (Agpat2, Q8K3K7); Glycerol-3-phosphate dehydrogenase [NAD(+)], cytoplasmic (Gpd1, P13707)

## Metabolites
Anteisoheptadecanoyl-CoA; Coenzyme A; DG(21:0/14:0/0:0); Dihydroxyacetone phosphate; Glycerol 3-phosphate; Heneicosanoyl-CoA; Hydrogen Ion; LPA(21:0/0:0); NAD; NADH; PA(21:0/14:0); Phosphate; TG(21:0/14:0/a-17:0); Tetradecanoyl-CoA; Water

## Steps
1. NADH + Dihydroxyacetone phosphate + Hydrogen Ion => NAD + Glycerol 3-phosphate; catalyst: Glycerol-3-phosphate dehydrogenase [NAD(+)], cytoplasmic (Gpd1)
2. Heneicosanoyl-CoA + Glycerol 3-phosphate => Coenzyme A + LPA(21:0/0:0); catalyst: Glycerol-3-phosphate acyltransferase 1, mitochondrial (Gpam)
3. Transport: LPA(21:0/0:0) [Mitochondrial Outer Membrane] => LPA(21:0/0:0) [Endoplasmic Reticulum Membrane]
4. LPA(21:0/0:0) + Tetradecanoyl-CoA => Coenzyme A + PA(21:0/14:0); catalyst: 1-acyl-sn-glycerol-3-phosphate acyltransferase beta (Agpat2)
5. Water + PA(21:0/14:0) => DG(21:0/14:0/0:0) + Phosphate; catalyst: Phosphatidate phosphatase LPIN1 (Lpin1)
6. Anteisoheptadecanoyl-CoA + DG(21:0/14:0/0:0) => Coenzyme A + TG(21:0/14:0/a-17:0); catalyst: Diacylglycerol O-acyltransferase 1 (Dgat1)

## Linked pathways
Glycolysis via Dihydroxyacetone phosphate